One subsystem of iECUMN_1333 (pascalaldo/bigg_models_data), a genome-scale metabolic model of an organism or community that the file does not name: 19 reactions and 19 genes.

- L-Aspartate + ATP ⇌ ADP + 4-Phospho-L-aspartate in the cytosol. aspartate kinase (EC 2.7.2.4), encoded by ECUMN_0002 or ECUMN_4470 or ECUMN_4557.
- NADP+ + Phosphate + L-Aspartate 4-semialdehyde ⇌ NADPH + 4-Phospho-L-aspartate + H+ in the cytosol. aspartate-semialdehyde dehydrogenase (EC 1.2.1.11), encoded by ECUMN_3897.
- L-Allo-threonine + NADP+ ⇌ L-2-Amino-3-oxobutanoate + NADPH + H+ in the cytosol. L-allo-threonine dehydrogenase (EC 1.1.1.381), encoded by ECUMN_1806.
- L-2-Amino-3-oxobutanoate + H+ → Aminoacetone + CO2 in the cytosol. L-2-amino-3-oxobutanoate decarboxylation (spontaneous) (EC 1.1.1.381), spontaneous (no gene).
- NADH + Aminoacetone + H+ ⇌ NAD+ + 1-Aminopropan-2-ol in the cytosol. aminopropanol dehydrogenase reversible (EC 1.1.1.75, 2.3.1.37), encoded by ECUMN_4477.
- NADP+ + L-Homoserine ⇌ NADPH + L-Aspartate 4-semialdehyde + H+ in the cytosol. homoserine dehydrogenase (NADPH) (EC 1.1.1.3), encoded by ECUMN_4470 or ECUMN_0002.
- Pyruvate + L-Aspartate 4-semialdehyde → 2 H2O + H+ + 2,3-Dihydrodipicolinate in the cytosol. dihydrodipicolinate synthase, encoded by ECUMN_2791.
- NADPH + H+ + 2,3-Dihydrodipicolinate → NADP+ + 2,3,4,5-Tetrahydrodipicolinate in the cytosol. dihydrodipicolinate reductase (NADPH) (EC 1.3.1.26), encoded by ECUMN_0032.
- H2O + Succinyl-CoA + 2,3,4,5-Tetrahydrodipicolinate → N-Succinyl-2-L-amino-6-oxoheptanedioate + CoA in the cytosol. tetrahydrodipicolinate succinylase (EC 2.3.1.117), encoded by ECUMN_0162.
- 2-Oxoglutarate + N-Succinyl-LL-2,6-diaminoheptanedioate ⇌ L-Glutamate + N-Succinyl-2-L-amino-6-oxoheptanedioate in the cytosol. succinyldiaminopimelate transaminase (EC 2.6.1.17), encoded by ECUMN_3822.
- L-Homoserine + ATP → O-Phospho-L-homoserine + ADP + H+ in the cytosol. homoserine kinase (EC 2.7.1.39), encoded by ECUMN_0003.
- H2O + O-Phospho-L-homoserine → Phosphate + L-Threonine in the cytosol. threonine synthase (EC 4.2.3.1), encoded by ECUMN_0004.
- L-Threonine → Acetaldehyde + Glycine in the cytosol. Threonine aldolase, encoded by ECUMN_2871 or ECUMN_1065.
- H2O + L-Threonine O-3-phosphate → L-Threonine + Phosphate in the periplasm. phospho-L-threonine phosphatase (periplasmic) (EC 3.1.3), encoded by ECUMN_4591.
- H2O + N-Succinyl-LL-2,6-diaminoheptanedioate → LL-2,6-Diaminoheptanedioate + Succinate in the cytosol. succinyl-diaminopimelate desuccinylase (EC 3.5.1.18), encoded by ECUMN_2784.
- LL-2,6-Diaminoheptanedioate ⇌ meso-2,6-Diaminoheptanedioate in the cytosol. diaminopimelate epimerase (EC 5.1.1.7), encoded by ECUMN_4334.
- meso-2,6-Diaminoheptanedioate + H+ → L-Lysine + CO2 in the cytosol. diaminopimelate decarboxylase (EC 4.1.1.20), encoded by ECUMN_3166.
- L-Lysine + H+ → 1,5-Diaminopentane + CO2 in the cytosol. lysine decarboxylase (EC 4.1.1.18), encoded by ECUMN_0183.
- L-Allo-threonine → Acetaldehyde + Glycine in the cytosol. L-allo-Threonine Aldolase, encoded by ECUMN_2871 or ECUMN_1065.

Genes: ECUMN_4477, ECUMN_3897, ECUMN_0002, ECUMN_4470, ECUMN_4557, ECUMN_1806, ECUMN_3166, ECUMN_4334, ECUMN_0032, ECUMN_2791, ECUMN_0003, ECUMN_0183, ECUMN_4591, ECUMN_2784, ECUMN_3822, ECUMN_0162, ECUMN_2871, ECUMN_1065, ECUMN_0004

Subsystem: Threonine and Lysine Metabolism